2702.489 (emmamglass/bacterialvaginosis_interactions): Nicotinate and nicotinamide metabolism
Organism: Gardnerella vaginalis
10 reactions and 13 genes.
The model file names no subsystems; reactions are grouped by the subsystem or pathway that their identifiers have in BiGG, VMH, KEGG or MetaCyc, so a group may be only a fragment of its pathway.
Identifiers like gvg:HMPREF0421_20594 are KEGG genes, often of other species, which seem to stand in for this genome's matching genes.

1. Rxnbwi-19.X (rxn38696_c), EC 2.7.1.23
   ATP + NAD <=> NADP + ADP + H+  (cytosol)
   Genes: gvg:HMPREF0421_20594

2. Atp:Nicotinamide-Nucleotide Adenylyltransferase, Nucleus (rxn35311_c), EC 2.7.7.1, 2.7.7.18
   Nicotinamide ribonucleotide + ATP <=> NAD + PPi  (cytosol)
   Genes: mul:MUL_3692 or gvg:HMPREF0421_20862

3. Nicotinamide-D-ribonucleotide amidohydrolase (rxn01669_c), EC 3.5.1.42
   H2O + Nicotinamide ribonucleotide <=> NH3 + Nicotinate ribonucleotide  (cytosol)
   Genes: gvg:HMPREF0421_20869

4. Atp:Nicotinamide-Nucleotide Adenylyltransferase, Nucleus (rxn35310_c), EC 2.7.7.1, 2.7.7.18
   Nicotinate ribonucleotide + ATP => Deamido-NAD + PPi  (cytosol)
   Genes: mul:MUL_3692 or gvg:HMPREF0421_20862

5. Nad(+) Synthase (Glutamine-Hydrolysing) (rxn33083_c), EC 6.3.5.1
   H2O + ATP + L-Glutamine + Deamido-NAD => NAD + PPi + AMP + L-Glutamate + 2 H+  (cytosol)
   Genes: gvh:HMPREF9231_0920

6. Nicotinate Phosphoribosyltransferase (rxn31946_c), EC 2.4.2.11
   PPi + Nicotinate ribonucleotide <=> PRPP + Niacin  (cytosol)
   Genes: aaxa:NCTC10138_01451 or gvh:HMPREF9231_0401

7. Nicotinamidase (rxn38280_c), EC 3.5.1.19, 3.5.1.4
   Nicotinamide + H2O <=> NH3 + Niacin  (cytosol)
   Genes: tep:TepRe1_1603

8. Nicotinate D-ribonucleotide phosphohydrolase (rxn02400_c), EC 3.1.3.5
   H2O + Nicotinate ribonucleotide => Nicotinate D-ribonucleoside + Phosphate  (cytosol)
   Genes: bih:BIP78_1623

9. Nicotinamide ribonucleotide phosphohydrolase (rxn30860_c), EC 3.1.3.5
   H2O + Nicotinamide ribonucleotide <=> Phosphate + N-Ribosylnicotinamide  (cytosol)
   Genes: bih:BIP78_1623

10. N-ribosylnicotinamide ribohydrolase (rxn15165_c), EC 3.2.2.-, 3.2.2.1
   N-Ribosylnicotinamide + H2O => beta-D-Ribofuranose + H+ + Nicotinamide  (cytosol)
   Genes: gva:HMPREF0424_1044 or gvg:HMPREF0421_21146 or gvh:HMPREF9231_1032 or bbv:HMPREF9228_1466